Lysine metabolism in Escherichia coli 95 1288
Subsystem of AGORA2 Escherichia coli 95 1288, a genome-scale metabolic model of Escherichia coli 95 1288, version 2.01. It holds 21 reactions and 22 genes.

- N2-Acetyl-L-aminoadipyl-delta-phosphate + NADPH → N2-Acetyl-L-aminoadipate semialdehyde + NADP+ + phosphate in the cytosol. Lysine biosynthesis AAA pathway 2/AcetylCoA to Lysine, encoded by WP_000799956.1 or BE14_RS05940. MetaNetX MNXR22677.
- H2O + Lysopine + NADP+ ⇌ H+ + L-lysine + NADPH + Pyruvate in the cytosol. N2-(D-1-carboxylethyl)-L-lysine:NADP+ oxidoreductase (L-lysine-forming), encoded by BE14_RS22195 or WP_001301911.1.
- L-lysine ⇌ (3S)-3,6-Diaminohexanoate in the cytosol. Lysine 2,3-aminomutase (EC 5.4.3.2), encoded by BE14_RS01790. MetaNetX MNXR3345.
- H+ + L-lysine → 1,5-Diaminopentane + CO2 in the cytosol. lysine decarboxylase (EC 4.1.1.18), encoded by (WP_000978640.1 or WP_001295380.1) or BE14_RS01865 or BE14_RS23330. MetaNetX MNXR3346.
- 1,5-Diaminopentane + 2-Oxoglutarate → L-glutamate + H2O + H+ + Piperideine in the cytosol. Cadaverine aminotranferase, no gene assigned.
- 5-Aminopentanoate + 2-Oxoglutarate ⇌ L-glutamate + 5-Oxopentanoate in the cytosol. 5-aminopentanoate:2-oxoglutarate aminotransferase (EC 2.6.1.48), no gene assigned. MetaNetX MNXR30727.
- 2-Oxoglutarate + N-Succinyl-LL-2,6-diaminoheptanedioate ⇌ L-glutamate + N-Succinyl-2-L-amino-6-oxoheptanedioate in the cytosol. succinyldiaminopimelate transaminase (EC 2.6.1.17), encoded by 1005407.3.3701_8.peg. MetaNetX MNXR32377.
- H2O + NAD+ + 5-Oxopentanoate ⇌ Glutarate + 2 H+ + NADH in the cytosol. glutarate-semialdehyde:NAD+ oxidoreductase (EC 1.2.1.20), no gene assigned. MetaNetX MNXR4009.
- ATP + CoA + Glutarate → ADP + glutaryl-CoA(5-) + phosphate in the cytosol. glutaryl-CoA synthetase (EC 6.2.1.6), no gene assigned.
- 2 H2O + NAD+ + Piperideine → 5-Aminopentanoate + H+ + NADH in the cytosol. Piperideine dehydrogenase (EC 1.5.1), no gene assigned.
- L-lysine ⇌ D-lysine in the cytosol. Lysine racemase, encoded by BE14_RS10745 or BE14_RS03495.
- D-lysine ⇌ 2,5-Diaminohexanoate in the cytosol. D-2,6-Diaminohexanoic acid 5,6-aminomutase, encoded by WP_000045277.1.
- L-Aspartate 4-semialdehyde + Pyruvate ⇌ 4-hydroxy-tetrahydrodipicolinate + H2O + H+ in the cytosol. 4-hydroxy-tetrahydrodipicolinate synthase, encoded by 1005407.3.2875.peg.
- 4-hydroxy-tetrahydrodipicolinate + H+ + NADH ⇌ H2O + NAD+ + 2,3,4,5-Tetrahydrodipicolinate in the cytosol. 4-hydroxy-tetrahydrodipicolinate reductase, encoded by 1005407.3.8.peg.
- H2O + Succinyl-CoA + 2,3,4,5-Tetrahydrodipicolinate → CoA + N-Succinyl-2-L-amino-6-oxoheptanedioate in the cytosol. tetrahydrodipicolinate succinylase (EC 2.3.1.117), encoded by 1005407.3.144.peg. MetaNetX MNXR5036.
- H2O + N6-Acetyl-LL-2,6-diaminoheptanedioate ⇌ LL-2,6-Diaminoheptanedioate + Acetate in the cytosol. N-acetyl-L,L-diaminopimelate deacetylase (EC 3.5.1.47), encoded by 1005407.3.4250_17.peg. MetaNetX MNXR6536.
- LL-2,6-Diaminoheptanedioate ⇌ meso-2,6-Diaminoheptanedioate in the cytosol. diaminopimelate epimerase (EC 5.1.1.7), encoded by BE14_RS03665 or WP_001160654.1. MetaNetX MNXR1432.
- meso-2,6-Diaminoheptanedioate + H+ → CO2 + L-lysine in the cytosol. diaminopimelate decarboxylase (EC 4.1.1.20), encoded by 1005407.3.2568_21.peg. MetaNetX MNXR1430.
- S-Adenosyl-L-methionine + Peptidyl-L-lysine → Protein N6-Methyl-L-Lysine + S-Adenosyl-L-homocysteine in the cytosol. HMR 6975 (EC 2.1.1.43), encoded by BE14_RS11265. Rhea 51739; KEGG R03875.
- Protein N6-Methyl-L-Lysine + S-Adenosyl-L-methionine → Protein N6,N6-dimethyl-L-lysine + S-Adenosyl-L-homocysteine in the cytosol. S-Adenosyl-L-Methionine:Cytochrome-C-L-Lysine N6-Methyltransferase (EC 2.1.1.43), encoded by BE14_RS11265. Rhea 54199; KEGG R04866.
- H2O + N-Succinyl-LL-2,6-diaminoheptanedioate → LL-2,6-Diaminoheptanedioate + Succinate in the cytosol. succinyl-diaminopimelate desuccinylase (EC 3.5.1.18), encoded by 1005407.3.2868.peg. MetaNetX MNXR4792.

Genes: 1005407.3.8.peg, 1005407.3.2875.peg, WP_000799956.1, BE14_RS05940, BE14_RS22195, WP_001301911.1, WP_000045277.1, 1005407.3.4250_17.peg, 1005407.3.2568_21.peg, BE14_RS03665, WP_001160654.1, BE14_RS11265, BE14_RS01790, WP_000978640.1, WP_001295380.1, BE14_RS01865, BE14_RS23330, BE14_RS10745, BE14_RS03495, 1005407.3.2868.peg, 1005407.3.3701_8.peg, 1005407.3.144.peg